One subsystem of SRR9220153.asm1 (Gibbons-Lab/2021_microbiome_course_data), a genome-scale metabolic model of an organism or community that the file does not name: 73 reactions and 3 genes.
The model file names no subsystems; reactions are grouped by the subsystem or pathway that their identifiers have in BiGG, VMH, KEGG or MetaCyc, so a group may be only a fragment of its pathway.

1. 3 Hydroxyacyl ACPCoA Transacylase
   (R)-3-Hydroxyoctanoyl-[acyl-carrier protein] + Coenzyme A <=> Acyl carrier protein + (R)-Hydroxyoctanoyl-CoA  (cytosol)

2. R hydroxy acyl CoA thioesterase  C80
   (R)-Hydroxyoctanoyl-CoA + H2O => 3 hydroxyoctanoic acid + Coenzyme A + H+  (cytosol)
   Genes: k141_263_9

3. R 3 Hydroxyacid Acyl CoA Synthetase  C80
   3 hydroxyoctanoic acid + ATP + Coenzyme A => (R)-Hydroxyoctanoyl-CoA + AMP + Diphosphate  (cytosol)
   Genes: k141_55_113

4. 3R  3 Hydroxyacyl CoANADP oxidoreductase, EC 1.1.1.36
   3-Oxooctanoyl-CoA + H+ + Nicotinamide adenine dinucleotide phosphate - reduced <=> (R)-Hydroxyoctanoyl-CoA + Nicotinamide adenine dinucleotide phosphate  (cytosol)
   Genes: k141_231_51

5. R 3 Hydroxyacid Acyl CoA Synthetase  C40
   ATP + (R)-3-Hydroxybutanoate + Coenzyme A => (R)-3-Hydroxybutyryl-CoA + AMP + Diphosphate  (cytosol)
   Genes: k141_55_113

6. 3 Hydroxy 4 Acetylthiobutanoyl CoA Hydrolase
   3 Hydroxy 4 acetylthiobutanyl CoA + H2O => 3 Hydroxy 4 acetylthiobutanoic acid + Coenzyme A + H+  (cytosol)
   Genes: k141_263_9

7. 3R  3 Hydroxyacyl CoANADP oxidoreductase, EC 1.1.1.36
   3-Oxodecanoyl-CoA + H+ + Nicotinamide adenine dinucleotide phosphate - reduced <=> (R)-Hydroxydecanoyl-CoA + Nicotinamide adenine dinucleotide phosphate  (cytosol)
   Genes: k141_231_51

8. R hydroxy acyl CoA thioesterase  C100
   (R)-Hydroxydecanoyl-CoA + H2O => 3 hydroxydecanoic acid + Coenzyme A + H+  (cytosol)
   Genes: k141_263_9

9. R 3 Hydroxyacid Acyl CoA Synthetase  C100
   3 hydroxydecanoic acid + ATP + Coenzyme A => (R)-Hydroxydecanoyl-CoA + AMP + Diphosphate  (cytosol)
   Genes: k141_55_113

10. 3R  3 Hydroxyacyl CoANADP oxidoreductase
   3 oxo 4Z decenoyl CoA + H+ + Nicotinamide adenine dinucleotide phosphate - reduced <=> 3 Hydroxy 4Z decenoyl CoA + Nicotinamide adenine dinucleotide phosphate  (cytosol)
   Genes: k141_231_51

11. 3 hydroxyacyl Coa dehydratase   R  3 hydroxy  4Z  decenyl CoA
   3 Hydroxy 4Z decenoyl CoA <=> 2 trans 4 cis decadienoyl CoA + H2O  (cytosol)

12. R hydroxy phenyl acyl CoA thioesterase  C101
   3 Hydroxy 4Z decenoyl CoA + H2O => 3 Hydroxy 4Z decenic acid + Coenzyme A + H+  (cytosol)
   Genes: k141_263_9

13. R 3 Hydroxyacid Acyl CoA Synthetase  C101
   3 Hydroxy 4Z decenic acid + ATP + Coenzyme A => 3 Hydroxy 4Z decenoyl CoA + AMP + Diphosphate  (cytosol)
   Genes: k141_55_113

14. R  Hydroxyacyl CoANADP oxidoreductase
   3-Oxododecanoyl-CoA + H+ + Nicotinamide adenine dinucleotide phosphate - reduced <=> (R)-3-Hydroxydodecanoyl-CoA + Nicotinamide adenine dinucleotide phosphate  (cytosol)
   Genes: k141_231_51

15. R hydroxy acyl CoA thioesterase  C120
   (R)-3-Hydroxydodecanoyl-CoA + H2O => 3 Hydroxydodecanoic acid + Coenzyme A + H+  (cytosol)
   Genes: k141_263_9

16. R 3 Hydroxyacid Acyl CoA Synthetase  C120
   3 Hydroxydodecanoic acid + ATP + Coenzyme A => (R)-3-Hydroxydodecanoyl-CoA + AMP + Diphosphate  (cytosol)
   Genes: k141_55_113

17. R  Hydroxyacyl CoANADP oxidoreductase
   3 oxo 5Z dodedecenyl CoA + H+ + Nicotinamide adenine dinucleotide phosphate - reduced <=> (R)-Hydroxydodecanoyl-5-en-CoA + Nicotinamide adenine dinucleotide phosphate  (cytosol)
   Genes: k141_231_51

18. R hydroxy acyl CoA thioesterase  C121
   (R)-Hydroxydodecanoyl-5-en-CoA + H2O => 3 Hydroxydodecanoic 5 en acid + Coenzyme A + H+  (cytosol)
   Genes: k141_263_9

19. R 3 Hydroxyacid Acyl CoA Synthetase  C121
   3 Hydroxydodecanoic 5 en acid + ATP + Coenzyme A => (R)-Hydroxydodecanoyl-5-en-CoA + AMP + Diphosphate  (cytosol)
   Genes: k141_55_113

20. R  Hydroxyacyl CoANADP oxidoreductase
   3 oxo 6Z dodedecenyl CoA + H+ + Nicotinamide adenine dinucleotide phosphate - reduced <=> 3 hydroxy 6Z dodedecenyl CoA + Nicotinamide adenine dinucleotide phosphate  (cytosol)
   Genes: k141_231_51

21. R hydroxy acyl CoA thioesterase  C121d6
   3 hydroxy 6Z dodedecenyl CoA + H2O => 3 Hydroxydodecanoic 6 en acid + Coenzyme A + H+  (cytosol)
   Genes: k141_263_9

22. R 3 Hydroxyacid Acyl CoA Synthetase  C121d6
   3 Hydroxydodecanoic 6 en acid + ATP + Coenzyme A => 3 hydroxy 6Z dodedecenyl CoA + AMP + Diphosphate  (cytosol)
   Genes: k141_55_113

23. 3R  3 Hydroxyacyl CoANADP oxidoreductase, EC 1.1.1.36
   3-Oxotetradecanoyl-CoA + H+ + Nicotinamide adenine dinucleotide phosphate - reduced <=> (R)-3-hydroxytetradecanoyl-coa + Nicotinamide adenine dinucleotide phosphate  (cytosol)
   Genes: k141_231_51

24. R hydroxy acyl CoA thioesterase  C140
   (R)-3-hydroxytetradecanoyl-coa + H2O => 3 Hydroxytetradecanoic acid + Coenzyme A + H+  (cytosol)
   Genes: k141_263_9

25. R 3 Hydroxyacid Acyl CoA Synthetase  C140
   3 Hydroxytetradecanoic acid + ATP + Coenzyme A => (R)-3-hydroxytetradecanoyl-coa + AMP + Diphosphate  (cytosol)
   Genes: k141_55_113

26. R  Hydroxyacyl CoANADP oxidoreductase
   3 oxo 5Z tetradecenyl CoA + H+ + Nicotinamide adenine dinucleotide phosphate - reduced <=> 3 hydroxy 5Z tetradecenyl CoA + Nicotinamide adenine dinucleotide phosphate  (cytosol)
   Genes: k141_231_51

27. R hydroxy acyl CoA thioesterase  C141
   3 hydroxy 5Z tetradecenyl CoA + H2O => 3 hydroxy 5Z tetradecenic acid + Coenzyme A + H+  (cytosol)
   Genes: k141_263_9

28. R 3 Hydroxyacid Acyl CoA Synthetase  C141
   3 hydroxy 5Z tetradecenic acid + ATP + Coenzyme A => 3 hydroxy 5Z tetradecenyl CoA + AMP + Diphosphate  (cytosol)
   Genes: k141_55_113

29. R  Hydroxyacyl CoANADP oxidoreductase
   3 oxo 7Z tetradecenyl CoA + H+ + Nicotinamide adenine dinucleotide phosphate - reduced <=> (R)-3-hydroxy-cis-myristol-7-eoyl-CoA + Nicotinamide adenine dinucleotide phosphate  (cytosol)
   Genes: k141_231_51

30. R hydroxy acyl CoA thioesterase  C141
   (R)-3-hydroxy-cis-myristol-7-eoyl-CoA + H2O => 3 hydroxy cis myristol 7 en + Coenzyme A + H+  (cytosol)
   Genes: k141_263_9

31. R 3 Hydroxyacid Acyl CoA Synthetase  C141
   3 hydroxy cis myristol 7 en + ATP + Coenzyme A => (R)-3-hydroxy-cis-myristol-7-eoyl-CoA + AMP + Diphosphate  (cytosol)
   Genes: k141_55_113

32. R  Hydroxyacyl CoANADP oxidoreductase
   3 oxo 5Z 8Z tetradec dienyl CoA + H+ + Nicotinamide adenine dinucleotide phosphate - reduced <=> 3 hydroxy 5Z 8Z tetradecedienyl CoA + Nicotinamide adenine dinucleotide phosphate  (cytosol)
   Genes: k141_231_51

33. R hydroxy acyl CoA thioesterase  C142
   3 hydroxy 5Z 8Z tetradecedienyl CoA + H2O => 3 hydroxy 5Z 8Z tetradecedienic acid + Coenzyme A + H+  (cytosol)
   Genes: k141_263_9

34. R 3 Hydroxyacid Acyl CoA Synthetase  C142
   3 hydroxy 5Z 8Z tetradecedienic acid + ATP + Coenzyme A => 3 hydroxy 5Z 8Z tetradecedienyl CoA + AMP + Diphosphate  (cytosol)
   Genes: k141_55_113

35. 3R  3 Hydroxyacyl CoANADP oxidoreductase, EC 1.1.1.36
   3-Oxohexanoyl-CoA + H+ + Nicotinamide adenine dinucleotide phosphate - reduced <=> (R)-Hydroxyhexanoyl-CoA + Nicotinamide adenine dinucleotide phosphate  (cytosol)
   Genes: k141_231_51

36. R hydroxy acyl CoA thioesterase  C60
   (R)-Hydroxyhexanoyl-CoA + H2O => 3 hydroxyhexanoic acid + Coenzyme A + H+  (cytosol)
   Genes: k141_263_9

37. R 3 Hydroxyacid Acyl CoA Synthetase  C60
   3 hydroxyhexanoic acid + ATP + Coenzyme A => (R)-Hydroxyhexanoyl-CoA + AMP + Diphosphate  (cytosol)
   Genes: k141_55_113

38. 3R  3 Hydroxyacyl CoANADP oxidoreductase
   3 oxoheptanoyl CoA + H+ + Nicotinamide adenine dinucleotide phosphate - reduced <=> 3 Hydroxyheptanoyl CoA + Nicotinamide adenine dinucleotide phosphate  (cytosol)
   Genes: k141_231_51

39. R hydroxy acyl CoA thioesterase  C70
   3 Hydroxyheptanoyl CoA + H2O => 3 hydroxyheptanoic acid + Coenzyme A + H+  (cytosol)
   Genes: k141_263_9

40. R 3 Hydroxyacid Acyl CoA Synthetase  C70
   3 hydroxyheptanoic acid + ATP + Coenzyme A => 3 Hydroxyheptanoyl CoA + AMP + Diphosphate  (cytosol)
   Genes: k141_55_113

41. 3R  3 Hydroxyacyl CoANADP oxidoreductase
   3 Oxononanoyl CoA + H+ + Nicotinamide adenine dinucleotide phosphate - reduced <=> 3 Hydroxynonanoyl CoA + Nicotinamide adenine dinucleotide phosphate  (cytosol)
   Genes: k141_231_51

42. R hydroxy acyl CoA thioesterase  C90
   3 Hydroxynonanoyl CoA + H2O => 3 hydroxynonanoic acid + Coenzyme A + H+  (cytosol)
   Genes: k141_263_9

43. R 3 Hydroxyacid Acyl CoA Synthetase  C90
   3 hydroxynonanoic acid + ATP + Coenzyme A => 3 Hydroxynonanoyl CoA + AMP + Diphosphate  (cytosol)
   Genes: k141_55_113

44. R  Hydroxyacyl CoANADP oxidoreductase
   3 Oxophenyldecanoyl CoA + H+ + Nicotinamide adenine dinucleotide phosphate - reduced <=> 3 Hydroxyphenyldecanoyl CoA + Nicotinamide adenine dinucleotide phosphate  (cytosol)
   Genes: k141_231_51

45. R hydroxy phenyl acyl CoA thioesterase  Phenyl C100
   3 Hydroxyphenyldecanoyl CoA + H2O => 3 Hydroxy 10 phenyldecanoic acid + Coenzyme A + H+  (cytosol)
   Genes: k141_263_9

46. R 3 Hydroxyacid Acyl CoA Synthetase  Phenyl C100
   3 Hydroxy 10 phenyldecanoic acid + ATP + Coenzyme A => 3 Hydroxyphenyldecanoyl CoA + AMP + Diphosphate  (cytosol)
   Genes: k141_55_113

47. R  Hydroxyacyl CoANADP oxidoreductase
   3 Oxophenylbutanoyl CoA + H+ + Nicotinamide adenine dinucleotide phosphate - reduced <=> 3 Hydroxyphenylbutanoyl CoA + Nicotinamide adenine dinucleotide phosphate  (cytosol)
   Genes: k141_231_51

48. R hydroxy phenyl acyl CoA thioesterase  Phenyl C40
   3 Hydroxyphenylbutanoyl CoA + H2O => 3 Hydroxyphenylbutanoic acid + Coenzyme A + H+  (cytosol)
   Genes: k141_263_9

49. R 3 Hydroxyacid Acyl CoA Synthetase  Phenyl C40
   3 Hydroxyphenylbutanoic acid + ATP + Coenzyme A => 3 Hydroxyphenylbutanoyl CoA + AMP + Diphosphate  (cytosol)
   Genes: k141_55_113

50. R  Hydroxyacyl CoANADP oxidoreductase
   3 Oxophenylpentanoyl CoA + H+ + Nicotinamide adenine dinucleotide phosphate - reduced <=> 3 Hydroxyphenylpentanoyl CoA + Nicotinamide adenine dinucleotide phosphate  (cytosol)
   Genes: k141_231_51

51. R hydroxy phenyl acyl CoA thioesterase  Phenyl C50
   3 Hydroxyphenylpentanoyl CoA + H2O => 3 Hydroxy 5 phenylpentanoic acic + Coenzyme A + H+  (cytosol)
   Genes: k141_263_9

52. R 3 Hydroxyacid Acyl CoA Synthetase  Phenyl C50
   3 Hydroxy 5 phenylpentanoic acic + ATP + Coenzyme A => 3 Hydroxyphenylpentanoyl CoA + AMP + Diphosphate  (cytosol)
   Genes: k141_55_113

53. R  Hydroxyacyl CoANADP oxidoreductase
   3 Oxophenylhexanoyl CoA + H+ + Nicotinamide adenine dinucleotide phosphate - reduced <=> 3 Hydroxyphenylhexanoyl CoA + Nicotinamide adenine dinucleotide phosphate  (cytosol)
   Genes: k141_231_51

54. R hydroxy phenyl acyl CoA thioesterase  Phenyl C60
   3 Hydroxyphenylhexanoyl CoA + H2O => 3 Hydroxy 6 phenylhexanoic acid + Coenzyme A + H+  (cytosol)
   Genes: k141_263_9

55. R 3 Hydroxyacid Acyl CoA Synthetase  Phenyl C60
   3 Hydroxy 6 phenylhexanoic acid + ATP + Coenzyme A => 3 Hydroxyphenylhexanoyl CoA + AMP + Diphosphate  (cytosol)
   Genes: k141_55_113

56. R  Hydroxyacyl CoANADP oxidoreductase
   3 Oxophenylheptanoyl CoA + H+ + Nicotinamide adenine dinucleotide phosphate - reduced <=> 3 Hydroxyphenylheptanoyl CoA + Nicotinamide adenine dinucleotide phosphate  (cytosol)
   Genes: k141_231_51

57. R hydroxy phenyl acyl CoA thioesterase  Phenyl C70
   3 Hydroxyphenylheptanoyl CoA + H2O => 3 Hydroxy 7 phenylheptanoic acid + Coenzyme A + H+  (cytosol)
   Genes: k141_263_9

58. R 3 Hydroxyacid Acyl CoA Synthetase  Phenyl C70
   3 Hydroxy 7 phenylheptanoic acid + ATP + Coenzyme A => 3 Hydroxyphenylheptanoyl CoA + AMP + Diphosphate  (cytosol)
   Genes: k141_55_113

59. R  Hydroxyacyl CoANADP oxidoreductase
   3 Oxophenyloctanoyl CoA + H+ + Nicotinamide adenine dinucleotide phosphate - reduced <=> 3 Hydroxyphenyloctanoyl CoA + Nicotinamide adenine dinucleotide phosphate  (cytosol)
   Genes: k141_231_51

60. R hydroxy phenyl acyl CoA thioesterase  Phenyl C80
   3 Hydroxyphenyloctanoyl CoA + H2O => 3 Hydroxy 8 phenyloctanoic acid + Coenzyme A + H+  (cytosol)
   Genes: k141_263_9

61. R 3 Hydroxyacid Acyl CoA Synthetase  Phenyl C80
   3 Hydroxy 8 phenyloctanoic acid + ATP + Coenzyme A => 3 Hydroxyphenyloctanoyl CoA + AMP + Diphosphate  (cytosol)
   Genes: k141_55_113

62. R  Hydroxyacyl CoANADP oxidoreductase
   3 Oxophenylnonanoyl CoA + H+ + Nicotinamide adenine dinucleotide phosphate - reduced <=> 3 Hydroxyphenylnonanoyl CoA + Nicotinamide adenine dinucleotide phosphate  (cytosol)
   Genes: k141_231_51

63. R hydroxy phenyl acyl CoA thioesterase  Phenyl C90
   3 Hydroxyphenylnonanoyl CoA + H2O => 3 Hydroxy 9 phenylnonanoic acid + Coenzyme A + H+  (cytosol)
   Genes: k141_263_9

64. R 3 Hydroxyacid Acyl CoA Synthetase  Phenyl C90
   3 Hydroxy 9 phenylnonanoic acid + ATP + Coenzyme A => 3 Hydroxyphenylnonanoyl CoA + AMP + Diphosphate  (cytosol)
   Genes: k141_55_113

65. R  Hydroxyacyl CoANADP oxidoreductase
   3 Oxo 6 acetylthiohexanoyl CoA + H+ + Nicotinamide adenine dinucleotide phosphate - reduced <=> 3 Hydroxy 6 acetylthiohexanoyl CoA + Nicotinamide adenine dinucleotide phosphate  (cytosol)
   Genes: k141_231_51

66. R hydroxy acetylthio acyl CoA thioesterase  Acetylthio C60
   3 Hydroxy 6 acetylthiohexanoyl CoA + H2O => 3 Hydroxy 6acetylthiohexanoic acid + Coenzyme A + H+  (cytosol)
   Genes: k141_263_9

67. R 3 Hydroxyacid Acyl CoA Synthetase  Acetylthio C60
   3 Hydroxy 6acetylthiohexanoic acid + ATP + Coenzyme A => 3 Hydroxy 6 acetylthiohexanoyl CoA + AMP + Diphosphate  (cytosol)
   Genes: k141_55_113

68. R 3 Hydroxyacid Acyl CoA Synthetase  C160
   3 Hydroxyhexadecanoic acid + ATP + Coenzyme A => 3 Hydroxyhexadecanoyl CoA + AMP + Diphosphate  (cytosol)
   Genes: k141_55_113

69. R hydroxy acyl CoA thioesterase  C160
   3 Hydroxyhexadecanoyl CoA + H2O => 3 Hydroxyhexadecanoic acid + Coenzyme A + H+  (cytosol)
   Genes: k141_263_9

70. R 3 Hydroxyacid Acyl CoA Synthetase  C50
   3 Hydroxypentanoic acid + ATP + Coenzyme A => 3 Hydroxpypentoyl CoA + AMP + Diphosphate  (cytosol)
   Genes: k141_55_113

71. R hydroxy acyl CoA thioesterase  C50
   3 Hydroxpypentoyl CoA + H2O => 3 Hydroxypentanoic acid + Coenzyme A + H+  (cytosol)
   Genes: k141_263_9

72. R 3 Hydroxyacid Acyl CoA Synthetase  Acetylthio C40
   3 Hydroxy 4 acetylthiobutanoic acid + ATP + Coenzyme A => 3 Hydroxy 4 acetylthiobutanyl CoA + AMP + Diphosphate  (cytosol)
   Genes: k141_55_113

73. R hydroxy acetylthio acyl CoA thioesterase  Acetylthio C40
   3 Hydroxy 4 acetylthiobutanyl CoA + H2O => 3 Hydroxy 4 acetylthiobutanoic acid + Coenzyme A + H+  (cytosol)
   Genes: k141_263_9

Genes: k141_55_113, k141_263_9, k141_231_51

Subsystem: PHAs Metabolism